One subsystem of Lactobacillus salivarius strain ZLS006 (Tjmoutinho/Lactobacillus), a genome-scale metabolic model of Ligilactobacillus salivarius: 22 reactions and 29 genes.
The model file names no subsystems; reactions are grouped by the subsystem or pathway that their identifiers have in BiGG, VMH, KEGG or MetaCyc, so a group may be only a fragment of its pathway.

reaction | equation | compartment | EC | gene rule | PMID
ATP:oxaloacetate carboxy-lyase (transphosphorylating;phosphoenolpyruvate-forming) | ATP + Oxaloacetate → ADP + CO2 + Phosphoenolpyruvate | cytosol | 4.1.1.49 | 1624__SBML_DOTOSBML_DOT__peg_._1437 | -
ITP:oxaloacetate carboxy-lyase (adding ITP; phosphoenolpyruvate-forming) | Oxaloacetate + ITP ⇌ CO2 + Phosphoenolpyruvate + IDP | cytosol | 4.1.1.32 | 1624__SBML_DOTOSBML_DOT__peg_._1135 | -
ATP:pyruvate 2-O-phosphotransferase | ATP + Pyruvate ⇌ ADP + Phosphoenolpyruvate + H+ | cytosol | 2.7.1.40 | 1624__SBML_DOTOSBML_DOT__peg_._922 | -
2-phospho-D-glycerate hydro-lyase (phosphoenolpyruvate-forming) | 2-Phospho-D-glycerate ⇌ H2O + Phosphoenolpyruvate | cytosol | 4.2.1.11 | 1624__SBML_DOTOSBML_DOT__peg_._645 | -
Salicin 6-phosphate glucohydrolase | H2O + Salicin-6P → beta-D-Glucose 6-phosphate + Saligenin | cytosol | 3.2.1.86 | 1624__SBML_DOTOSBML_DOT__peg_._1701 or 1624__SBML_DOTOSBML_DOT__peg_._1701 | -
beta-D-Glucose 6-phosphate ketol-isomerase | beta-D-Glucose 6-phosphate ⇌ D-fructose-6-phosphate | cytosol | 5.3.1.9 | 1624__SBML_DOTOSBML_DOT__peg_._1370 | -
ATP:beta-D-glucose 6-phosphotransferase | ATP + beta-D-Glucose ⇌ ADP + H+ + beta-D-Glucose 6-phosphate | cytosol | 2.7.1.1, 2.7.1.2 | 1624__SBML_DOTOSBML_DOT__peg_._1197 | -
alpha-D-Glucose 6-phosphate ketol-isomerase | D-glucose-6-phosphate ⇌ beta-D-Glucose 6-phosphate | cytosol | 5.1.3.15, 5.3.1.9 | 1624__SBML_DOTOSBML_DOT__peg_._1370 | -
D-Glyceraldehyde-3-phosphate:NAD+ oxidoreductase(phosphorylating) | NAD + Phosphate + Glyceraldehyde3-phosphate ⇌ NADH + H+ + 1,3-Bisphospho-D-glycerate | cytosol | 1.2.1.12, 1.2.1.59 | 1624__SBML_DOTOSBML_DOT__peg_._642 | -
ATP:3-phospho-D-glycerate 1-phosphotransferase | ATP + 3-Phosphoglycerate ⇌ ADP + 1,3-Bisphospho-D-glycerate | cytosol | 2.7.2.3 | 1624__SBML_DOTOSBML_DOT__peg_._643 | -
3-phospho-D-glycerate 1,2-phosphomutase | H+ + 1,3-Bisphospho-D-glycerate ⇌ DPG | cytosol | 5.4.2.1, 5.4.2.4 | 1624__SBML_DOTOSBML_DOT__peg_._631 | -
GTP:oxaloacetate carboxy-lyase (adding GTP;phosphoenolpyruvate-forming) | Oxaloacetate + GTP → CO2 + GDP + Phosphoenolpyruvate | cytosol | 4.1.1.32 | 1624__SBML_DOTOSBML_DOT__peg_._1135 | -
(S)-Lactate:NAD+ oxidoreductase | NAD + L-Lactate ⇌ NADH + Pyruvate + H+ | cytosol | 1.1.1.27 | (1624__SBML_DOTOSBML_DOT__peg_._1096 or 1624__SBML_DOTOSBML_DOT__peg_._167 or 1624__SBML_DOTOSBML_DOT__peg_._392) or (1624__SBML_DOTOSBML_DOT__peg_._1096 or 1624__SBML_DOTOSBML_DOT__peg_._167 or 1624__SBML_DOTOSBML_DOT__peg_._392) | -
pyruvate:thiamin diphosphate acetaldehydetransferase (decarboxylating) | Pyruvate + TPP + H+ → CO2 + 2-Hydroxyethyl-ThPP | cytosol | 1.2.4.1, 2.2.1.6, 4.1.1.1 | 1624__SBML_DOTOSBML_DOT__peg_._1587 or (1624__SBML_DOTOSBML_DOT__peg_._1619 and 1624__SBML_DOTOSBML_DOT__peg_._1620) | -
2-(alpha-Hydroxyethyl)thiamine diphosphate:lipoamide | Lipoamide + 2-Hydroxyethyl-ThPP ⇌ TPP + S-Acetyldihydrolipoamide | cytosol | 1.2.4.1 | 1624__SBML_DOTOSBML_DOT__peg_._1619 and 1624__SBML_DOTOSBML_DOT__peg_._1620 | -
acetyl-CoA:enzyme N6-(dihydrolipoyl)lysine S-acetyltransferase | Acetyl-CoA + Dihydrolipoamide ⇌ CoA + S-Acetyldihydrolipoamide | cytosol | 2.3.1.12 | 1624__SBML_DOTOSBML_DOT__peg_._1618 | -
D-glyceraldehyde-3-phosphate aldose-ketose-isomerase | Glyceraldehyde3-phosphate ⇌ Glycerone-phosphate | cytosol | 5.3.1.1 | 1624__SBML_DOTOSBML_DOT__peg_._644 | -
Arbutin 6-phosphate glucohydrolase | H2O + Arbutin-6P → Quinol + beta-D-Glucose 6-phosphate | cytosol | 3.2.1.86 | 1624__SBML_DOTOSBML_DOT__peg_._1701 or 1624__SBML_DOTOSBML_DOT__peg_._1701 | -
2-Phospho-D-glycerate 2,3-phosphomutase | 2-Phospho-D-glycerate ⇌ 3-Phosphoglycerate | cytosol | 5.4.2.1, 5.4.2.11, 5.4.2.12 | 1624__SBML_DOTOSBML_DOT__peg_._259 or 1624__SBML_DOTOSBML_DOT__peg_._274 or 1624__SBML_DOTOSBML_DOT__peg_._54 or 1624__SBML_DOTOSBML_DOT__peg_._568 | -
Ethanol:NAD+ oxidoreductase | NAD + Ethanol ⇌ NADH + H+ + Acetaldehyde | cytosol | 1.1.1.1, 1.1.1.71 | (1624__SBML_DOTOSBML_DOT__peg_._1941 or 1624__SBML_DOTOSBML_DOT__peg_._1983 or 1624__SBML_DOTOSBML_DOT__peg_._2042 or 1624__SBML_DOTOSBML_DOT__peg_._29) or (1624__SBML_DOTOSBML_DOT__peg_._1941 or 1624__SBML_DOTOSBML_DOT__peg_._1983 or 1624__SBML_DOTOSBML_DOT__peg_._2042 or 1624__SBML_DOTOSBML_DOT__peg_._29) | -
alpha-D-Glucose 1-phosphate 1,6-phosphomutase | Glucose-1-phosphate ⇌ D-glucose-6-phosphate | cytosol | 5.4.2.2, 5.4.2.5 | 1624__SBML_DOTOSBML_DOT__peg_._540 | -
D-glucose 1-epimerase | D-Glucose ⇌ beta-D-Glucose | cytosol | 5.1.3.3 | 1624__SBML_DOTOSBML_DOT__peg_._269 or 1624__SBML_DOTOSBML_DOT__peg_._538 | -

Genes: 1624__SBML_DOTOSBML_DOT__peg_._1437, 1624__SBML_DOTOSBML_DOT__peg_._1619, 1624__SBML_DOTOSBML_DOT__peg_._1620, 1624__SBML_DOTOSBML_DOT__peg_._1135, 1624__SBML_DOTOSBML_DOT__peg_._922, 1624__SBML_DOTOSBML_DOT__peg_._1701, 1624__SBML_DOTOSBML_DOT__peg_._642, 1624__SBML_DOTOSBML_DOT__peg_._1370, 1624__SBML_DOTOSBML_DOT__peg_._1096, 1624__SBML_DOTOSBML_DOT__peg_._167, 1624__SBML_DOTOSBML_DOT__peg_._392, 1624__SBML_DOTOSBML_DOT__peg_._644, 1624__SBML_DOTOSBML_DOT__peg_._1618, 1624__SBML_DOTOSBML_DOT__peg_._1197, 1624__SBML_DOTOSBML_DOT__peg_._643, 1624__SBML_DOTOSBML_DOT__peg_._259, 1624__SBML_DOTOSBML_DOT__peg_._274, 1624__SBML_DOTOSBML_DOT__peg_._54, 1624__SBML_DOTOSBML_DOT__peg_._568, 1624__SBML_DOTOSBML_DOT__peg_._1941, 1624__SBML_DOTOSBML_DOT__peg_._1983, 1624__SBML_DOTOSBML_DOT__peg_._2042, 1624__SBML_DOTOSBML_DOT__peg_._29, 1624__SBML_DOTOSBML_DOT__peg_._1587, 1624__SBML_DOTOSBML_DOT__peg_._645, 1624__SBML_DOTOSBML_DOT__peg_._631, 1624__SBML_DOTOSBML_DOT__peg_._540, 1624__SBML_DOTOSBML_DOT__peg_._269, 1624__SBML_DOTOSBML_DOT__peg_._538

Subsystem: Glycolysis / Gluconeogenesis